AGORA 1.03 Campylobacter jejuni jejuni 81-176: genome-scale metabolic model of Campylobacter jejuni jejuni 81-176
AGORA reconstructs the metabolism of human gut microbes semi-automatically (Magnusdottir et al. 2017, PMID 27893703).

The model has 1066 reactions, 942 metabolites and 525 genes. Metabolites by compartment: cytosol 848, extracellular space 94.

Subsystems (reactions, genes):
- Glycerophospholipid metabolism: 167, 12
- Fatty acid synthesis: 117, 8
- Exchange/demand reaction: 112, 98
- Transport, extracellular: 103, 53
- Nucleotide interconversion: 50, 18
- Lipopolysaccharide biosynthesis: 30, 15
- Folate metabolism: 25, 16
- Arginine and proline metabolism: 22, 14
- Citric acid cycle: 22, 21
- Valine, leucine, and isoleucine metabolism: 21, 10
- Cell wall biosynthesis: 21, 17
- Ubiquinone and other terpenoid-quinone biosynthesis: 19, 1
- Peptide metabolism: 18, 3
- Biotin metabolism: 17, 10
- Methionine and cysteine metabolism: 16, 11
- Glycolysis/gluconeogenesis: 16, 16
- Terpenoid backbone biosynthesis: 15, 9
- Glycine, serine, alanine, and threonine metabolism: 12, 14
- Histidine metabolism: 12, 8
- Reactions with no subsystem: 12, 31
- Pyruvate metabolism: 11, 9
- Purine synthesis: 11, 14
- Pyrimidine synthesis: 11, 11
- Phenylalanine metabolism: 11, 11
- Vitamin B12 metabolism: 10, 1
- CoA synthesis: 10, 8
- Vitamin B2 metabolism: 10, 7
- Lysine metabolism: 10, 9
- NAD metabolism: 10, 5
- Vitamin B6 metabolism: 9, 5
- Aminosugar metabolism: 9, 10
- Alanine and aspartate metabolism: 9, 11
- Tryptophan metabolism: 9, 7
- Pentose phosphate pathway: 8, 7
- Glutamate metabolism: 8, 5
- Heme synthesis: 8, 7
- Urea cycle: 6, 3
- Thiamine metabolism: 6, 11
- Glyoxylate and dicarboxylate metabolism: 6, 2
- Unassigned: 5, 2
- Glutathione metabolism: 4, 4
- Propanoate metabolism: 4, 4
- Oxidative phosphorylation: 4, 5
- Cholesterol metabolism: 4, 3
- Fructose and mannose metabolism: 4, 4
- Tyrosine metabolism: 4, 2
- Pyrimidine catabolism: 4, 1
- Purine catabolism: 3, 2
- Fatty acid oxidation: 3, 5
- Tetrahydrobiopterin metabolism: 3, 3
- ROS detoxification: 3, 3
- Pentose and glucuronate interconversions: 2, 1
- Nucleotide salvage pathway: 2, 2
- Miscellaneous: 2, 1
- Nucleotide sugar metabolism: 2, 0
- Galactose metabolism: 2, 3
- tRNA Charging: 2, 2
- Nitrogen metabolism: 2, 0
- Others: 2, 2
- Benzoate degradation: 1, 1
- Methane metabolism: 1, 0
- beta-Alanine metabolism: 1, 1
- Aminobenzoate degradation: 1, 1
- Selenoamino acid metabolism: 1, 1
- Sulfur metabolism: 1, 2

Biomass reaction biomass345: 0.0030965 10-Formyltetrahydrofolate + 0.0030965 2-Demethylmenaquinone 8 + 0.0030965 5-Methyltetrahydrofolate + 0.0030965 acyl carrier protein + 0.025011 Peptidoglycan polymer (n subunits) + 0.0030965 Adenosylcobalamin + 0.42793 L-alanine + 0.0030965 S-Adenosyl-L-methionine + 0.2467 L-argininium(1+) + 0.20083 L-asparagine + 0.20083 L-aspartate(1-) + 40.1102 ATP + 0.0030965 calcium(2+) + 0.0030965 Chloride + 0.010648 cardiolipin (tetraoctadecanoyl, n-C18:0) + 0.010648 cardiolipin (14-methyl-hexadecanoyl, anteiso-C17) + 0.010648 cardiolipin (15-methyl-hexadecanoyl, iso-C17) + 0.0030965 Coenzyme A + 0.0030965 Co2+ + 0.025011 core oligosaccharide lipid A + 0.084104 CTP + 0.0030965 Cu2+ + 0.076146 L-cysteine + 0.016021 dATP + 0.016021 dCTP + 0.016021 dGTP + DNA replication + 0.016021 dTTP + 0.0030965 Flavin adenine dinucleotide oxidized + 0.0030965 Fe2+ + 0.0030965 Fe3+ + 0.21909 L-glutamine + 0.21909 L-glutamate(1-) + 0.50987 Glycine + 0.0030965 Reduced glutathione + 0.13541 GTP + 35.5403 Water + 0.079264 L-histidine + 0.2418 L-isoleucine + 0.0030965 potassium + 0.37539 L-leucine + 0.28544 L-lysinium(1+) + 0.1278 L-methionine + 0.0030965 magnesium + 0.0030965 Mn2+ + 0.0030965 Menaquinone 8 + 0.0030965 Nicotinamide adenine dinucleotide + 0.0030965 Nicotinamide adenine dinucleotide phosphate + 0.010648 phosphatidylethanolamine (dioctadecanoyl, n-C18:0) + 0.010648 Phosphatidylethanolamine (14-methyl-hexadecanoyl, anteiso-C17) + 0.010648 Phosphatidylethanolamine (15-methyl-hexadecanoyl, iso-C17) + 0.010648 Phosphatidylglycerol (dioctadecanoyl, n-C18:0) + 0.010648 Phosphatidylglycerol (14-methyl-hexadecanoyl, anteiso-C17) + 0.010648 Phosphatidylglycerol (15-methyl-hexadecanoyl, iso-C17) + 0.15452 L-phenylalanine + 0.0030965 Protoheme + 0.18435 L-proline + Protein biosynthesis + 0.0030965 Putrescine + 0.0030965 Pyridoxal 5-phosphate + 0.0030965 Ubiquinone-8 + 0.0030965 Riboflavin + RNA transcription + 0.17946 L-serine + 0.0030965 Siroheme + 0.0030965 sulfate + 0.0030965 Spermidine + 0.0030965 5,6,7,8-Tetrahydrofolate + 0.0030965 Thiamine diphosphate + 0.21107 L-threonine + 0.047202 L-tryptophan + 0.12068 L-tyrosine + 0.025011 Undecaprenyl diphosphate + 0.090832 UTP + 0.35223 L-valine + 0.0030965 Zinc => 0.025011 Peptidoglycan polymer (n-1 subunits) + 40 ADP + 0.0030965 apoprotein + Produced biomass + 0.0030965 Cobinamide + 0.0030965 5,6-Dimethylbenzimidazole + 40 proton + 39.9969 hydrogenphosphate + 0.4846 Diphosphate